Lipopolysaccharide biosynthesis in Magnetospirillum gryphiswaldense MSR-1 v2
Subsystem of KBase model GCF_000513295.1, a genome-scale metabolic model of Magnetospirillum gryphiswaldense MSR-1 v2. It holds 18 reactions and 11 genes.
The model file names no subsystems; reactions are grouped by the subsystem or pathway that their identifiers have in BiGG, VMH, KEGG or MetaCyc, so a group may be only a fragment of its pathway.

1. phosphoenolpyruvate:D-arabinose-5-phosphate C-(1-carboxyvinyl)transferase (phosphate-hydrolysing, 2-carboxy-2-oxoethyl-forming), EC 2.5.1.55, 4.1.2.16
   H2O + Phosphoenolpyruvate + D-Arabinose5-phosphate => Phosphate + 3-Deoxy-D-manno-octulosonate8-phosphate  (cytosol)
   Genes: MGMSR_RS04650

2. 3-Deoxy-D-manno-octulosonate-8-phosphate 8-phosphohydrolase, EC 3.1.3.45
   H2O + 3-Deoxy-D-manno-octulosonate8-phosphate => Phosphate + KDO  (cytosol)

3. CTP:3-deoxy-D-manno-octulosonate cytidylyltransferase, EC 2.7.7.38
   CTP + KDO => PPi + H+ + CMP-KDO  (cytosol)
   Genes: MGMSR_RS21475 and MGMSR_RS18750

4. CMP-3-deoxy-D-manno-oct-2-ulosonate:lipid IVA 3-deoxy-D-manno-oct-2-ulosonate transferase, EC 2.4.99.12
   CMP-KDO + Lipid IV(A) => CMP + H+ + KDO-lipid IV(A)  (cytosol)

5. CMP-3-deoxy-D-manno-oct-2-ulosonate:(KDO)-lipid IVA 3-deoxy-D-manno-oct-2-ulosonate transferase, EC 2.4.99.13
   CMP-KDO + KDO-lipid IV(A) => CMP + H+ + kdo2-lipid iva  (cytosol)

6. Endotoxin Synthesis (lauroyl transferase), EC 2.3.1.-, 2.3.1.241
   kdo2-lipid iva + Dodecanoyl-ACP => Lauroyl-KDO2-lipid IV(A) + ACP  (cytosol)
   Genes: MGMSR_RS00645

7. Endotoxin Synthesis (myristoyl transferase), EC 2.3.1.-
   Lauroyl-KDO2-lipid IV(A) + Myristoyl-ACP => kdo2-lipid a + ACP  (cytosol)

8. (R)-3-Hydroxytetradecanoly-[acyl-carrier-protein]:UDP-N-acetyl-glucosamine 3-O-(3-hydroxytetradecanoyl)transferase, EC 2.3.1.129
   UDP-N-acetylglucosamine + H+ + HMA => UDP-3-O-(beta-hydroxymyristoyl)-N-acetylglucosamine + ACP  (cytosol)
   Genes: MGMSR_RS05800

9. UDP-3-O-[(3R)-3-hydroxymyristoyl]-N-acetylglucosamine amidohydrolase, EC 3.5.1.108
   H2O + UDP-3-O-(beta-hydroxymyristoyl)-N-acetylglucosamine <=> Acetate + UDP-3-O-(beta-hydroxymyristoyl)-D-glucosamine  (cytosol)
   Genes: MGMSR_RS12155

10. (3R)-3-hydroxymyristoyl-[acyl-carrier protein]:UDP-3-O-[(3R)-3-hydroxymyristoyl]-alpha-D-glucosamine N-acetyltransferase, EC 2.3.1.191
   UDP-3-O-(beta-hydroxymyristoyl)-D-glucosamine + HMA => UDP-2,3-bis(3-hydroxytetradecanoyl)glucosamine + ACP  (cytosol)
   Genes: MGMSR_RS05810

11. UDP-2,3-bis(3-hydroxytetradecanoyl)glucosamine:2,3-bis-(3-hydroxytetradecanoyl)-alpha-D-glucosaminyl-1-phosphate 2,3-bis(3-hydroxytetradecanoyl)-glucosaminyltransferase, EC 2.4.1.182
   UDP-2,3-bis(3-hydroxytetradecanoyl)glucosamine + Lipid X <=> UDP + Lipid A disaccharide  (cytosol)
   Genes: MGMSR_RS05790

12. ATP:2,3,2',3'-tetrakis(3-hydroxytetradecanoyl)-D-glucosaminyl-beta-D-1,6-glucosaminyl-alpha-phosphate 4-O'-phosphotransferase, EC 2.7.1.130
   ATP + Lipid A disaccharide <=> ADP + H+ + Lipid IV(A)  (cytosol)
   Genes: MGMSR_RS00640

13. UDP-2,3-bis[(3R)-3-hydroxymyristoyl]-alpha-D-glucosamine 2,3-bis[(3R)-3-hydroxymyristoyl]-beta-D-glucosaminyl 1-phosphate phosphohydrolase, EC 3.6.1.54
   H2O + UDP-2,3-bis(3-hydroxytetradecanoyl)glucosamine => 2 H+ + UMP + Lipid X  (cytosol)

14. D-glycero-beta-D-manno-heptose-7-phosphate aldose-ketose-isomerase, EC 5.3.1.28
   Sedoheptulose7-phosphate => D-Glycero-D-manno-heptose7-phosphate  (cytosol)

15. ATP:D-glycero-beta-D-manno-heptose 7-phosphate 1-phosphotransferase, EC 2.7.1.167
   ATP + D-Glycero-D-manno-heptose7-phosphate => ADP + H+ + D-Glycero-D-manno-heptose1-7-bisphosphate  (cytosol)

16. D-glycero-beta-D-manno-heptose 1,7-bisphosphate 7-phosphohydrolase, EC 3.1.3.82
   H2O + D-Glycero-D-manno-heptose1-7-bisphosphate => Phosphate + D-Glycero-D-manno-heptose1-phosphate  (cytosol)
   Genes: MGMSR_RS17155

17. ATP:D-glycero-beta-D-manno-heptose 1-phosphate adenylyltransferase, EC 2.7.7.70
   ATP + D-Glycero-D-manno-heptose1-phosphate => PPi + ADP-D-glycero-D-manno-heptose  (cytosol)

18. ADP-D-glycero-D-manno-heptose 6-epimerase, EC 5.1.3.20
   ADP-D-glycero-D-manno-heptose <=> ADP-L-glycero-D-manno-heptose  (cytosol)
   Genes: MGMSR_RS13595